One subsystem of KBase model GCF_000218565.1, a genome-scale metabolic model of Afipia carboxidovorans OM5: 8 reactions and 8 genes.
The model file names no subsystems; reactions are grouped by the subsystem or pathway that their identifiers have in BiGG, VMH, KEGG or MetaCyc, so a group may be only a fragment of its pathway.

reaction | equation | compartment | EC | gene rule | PMID
acetyl-CoA:3-methyl-2-oxobutanoate C-acetyltransferase (thioester-hydrolysing, carboxymethyl-forming) | H2O + Acetyl-CoA + 3-Methyl-2-oxobutanoate → CoA + H+ + 2-Isopropylmalate | cytosol | 2.3.3.13, 4.1.3.12 | OCA5_RS13505 | -
2-Isopropylmalate hydro-lyase | 2-Isopropylmalate ⇌ H2O + 2-Isopropylmaleate | cytosol | 4.2.1.33 | OCA5_RS01220 or OCA5_RS01235 or (OCA5_RS01235 and OCA5_RS01220) | -
3-Isopropylmalate hydro-lyase | 3-Isopropylmalate ⇌ H2O + 2-Isopropylmaleate | cytosol | 4.2.1.33 | OCA5_RS01220 or OCA5_RS01235 or (OCA5_RS01235 and OCA5_RS01220) | -
(S)-2-Aceto-2-hydroxybutanoate:NADP+ oxidoreductase (isomerizing) | 2-Aceto-2-hydroxybutanoate ⇌ (R)-3-Hydroxy-3-methyl-2-oxopentanoate | cytosol | 1.1.1.86, 5.4.99.3 | OCA5_RS13520 | -
(R)-2,3-Dihydroxy-3-methylpentanoate:NADP+ oxidoreductase (isomerizing) | NADP + 2,3-Dihydroxy-3-methylvalerate ⇌ NADPH + H+ + (R)-3-Hydroxy-3-methyl-2-oxopentanoate | cytosol | 1.1.1.86 | OCA5_RS13520 | -
3-Isopropylmalate:NAD+ oxidoreductase | NAD + 3-Isopropylmalate ⇌ NADH + H+ + 2-isopropyl-3-oxosuccinate | cytosol | 1.1.1.85 | OCA5_RS01195 | -
(R)-2,3-Dihydroxy-3-methylpentanoate hydro-lyase | 2,3-Dihydroxy-3-methylvalerate → H2O + 3MOP | cytosol | 4.2.1.9 | OCA5_RS08865 and OCA5_RS00360 and OCA5_RS09830 | -
(R)-2,3-Dihydroxy-3-methylbutanoate:NADP+ oxidoreductase (isomerizing) | NADP + 2,3-Dihydroxy-isovalerate ⇌ NADPH + H+ + 2-Oxo-3-hydroxyisovalerate | cytosol | 1.1.1.86 | OCA5_RS13520 | -

Subsystem: Valine, leucine and isoleucine biosynthesis